AGORA2 Bacillus cereus 172560W: Beta-alanine metabolism
Organism: Bacillus cereus 172560W
9 reactions and 22 genes.

reaction | equation | compartment | EC | gene rule | PMID
3HPCOAHYD: 3-Hydroxyisobutyryl-Coenzyme A Hydrolase | 3-hydroxypropanoyl-CoA(4-) + H2O → 3-hydroxypropionate + CoA + H+ | cytosol | 3.1.2.4 | BCERE0005_RS10660 or WP_000134924.1 | -
ABUTD: Aminobutyraldehyde Dehydrogenase | 4-Aminobutanal + H2O + NAD+ → 4-Aminobutanoate + 2 H+ + NADH | cytosol | 1.2.1.-, 1.2.1.19, 1.2.1.3 | (BCERE0005_RS16095 or WP_000028381.1 or WP_000716456.1 or BCERE0005_RS06095) or (WP_000726550.1 or BCERE0005_RS18005 or WP_000414846.1 or BCERE0005_RS11020) | -
ABUTR: 4-Aminobutyraldehyde:nad[c]+ oxidoreductase | 4-Aminobutanal + H2O + NADP+ ⇌ 4-Aminobutanoate + 2 H+ + NADPH | cytosol | 1.2.1.3 | WP_000028381.1 or BCERE0005_RS16095 or WP_000716456.1 or BCERE0005_RS06095 | -
ASP1DC: Aspartate 1-Decarboxylase | L-aspartate + H+ → beta-alanine + CO2 | cytosol | 4.1.1.11, 4.1.1.15 | 526967.3.1831.peg | -
APATr: B-alanine-pyruvate aminotransferase | beta-alanine + Pyruvate ⇌ L-alanine + 3-oxopropanoate | cytosol | 2.6.1.18 | WP_000312924.1 or WP_000648368.1 | -
CEBALAOR: N-(D-1-carboxyethyl)-beta-alanine:NAD+ oxidoreductase(beta-alanine-forming) | beta-Alanopine + H2O + NAD+ ⇌ beta-alanine + H+ + NADH + Pyruvate | cytosol | - | WP_000637207.1 or BCERE0005_RS10170 or BCERE0005_RS03045 | -
NABALAAH: N-Acetyl-beta-alanine amidohydrolase | H2O + N-Acetyl-beta-alanine ⇌ Acetate + beta-alanine | cytosol | - | WP_001987227.1 or BCERE0005_RS18720 | -
BACOAAL: beta-Alanyl-CoA cmmonia-lyase | beta-Alanyl-CoA ⇌ H+ + Ammonium + acryloyl-CoA(4-) | cytosol | - | WP_000041292.1 or WP_000813963.1 or BCERE0005_RS21950 or BCERE0005_RS16120 | -
BAMPPALDOX: Beta-Aminopropion Aldehyde:NAD+ Oxidoreductase | beta-Aminopropion aldehyde + H2O + NAD+ → beta-alanine + 2 H+ + NADH | cytosol | - | BCERE0005_RS06095 or BCERE0005_RS16095 or WP_000028381.1 or WP_000716456.1 | -